The Consensus Genome-Scale Metabolic Model of Yeast (hongzhonglu/digital_cell_course): Glycerophospholipid metabolism
Organism: Saccharomyces cerevisiae S288C
131 reactions and 20 genes.

reaction | equation | compartment | EC | gene rule | PMID
choline phosphate cytididyltransferase | choline phosphate + CTP + H+ => CDP-choline + diphosphate | cytoplasm | 2.7.7.15 | PCT1 | -
ethanolamine kinase | ATP + ethanolamine => ADP + H+ + O-phosphoethanolamine | cytoplasm | 2.7.1.32, 2.7.1.82 | EKI1 or CKI1 | 9506987
glycerol-3-phosphate dehydrogenase (NAD) | dihydroxyacetone phosphate + H+ + NADH => glycerol 3-phosphate + NAD | cytoplasm | 1.1.1.8 | GPD1 or GPD2 | 8196651
CDP-diacylglycerol synthase (1-16:0, 2-16:1), ER membrane | H+ + phosphatidate (1-16:0, 2-16:1) + CTP <=> diphosphate + CDP-diacylglycerol (1-16:0, 2-16:1) | endoplasmic reticulum membrane | 2.7.7.41 | CDS1 | 22345606
PS synthase (1-16:0, 2-16:1), ER membrane | CDP-diacylglycerol (1-16:0, 2-16:1) + L-serine => 2 H+ + CMP + phosphatidyl-L-serine (1-16:0, 2-16:1) | endoplasmic reticulum membrane | 2.7.8.8 | CHO1 | 22345606
CDP-diacylglycerol synthase (1-16:1, 2-16:1), ER membrane | H+ + phosphatidate (1-16:1, 2-16:1) + CTP <=> diphosphate + CDP-diacylglycerol (1-16:1, 2-16:1) | endoplasmic reticulum membrane | 2.7.7.41 | CDS1 | 22345606
PS synthase (1-16:1, 2-16:1), ER membrane | CDP-diacylglycerol (1-16:1, 2-16:1) + L-serine => 2 H+ + CMP + phosphatidyl-L-serine (1-16:1, 2-16:1) | endoplasmic reticulum membrane | 2.7.8.8 | CHO1 | 22345606
CDP-diacylglycerol synthase (1-18:0, 2-16:1), ER membrane | H+ + phosphatidate (1-18:0, 2-16:1) + CTP <=> diphosphate + CDP-diacylglycerol (1-18:0, 2-16:1) | endoplasmic reticulum membrane | 2.7.7.41 | CDS1 | 22345606
PS synthase (1-18:0, 2-16:1), ER membrane | CDP-diacylglycerol (1-18:0, 2-16:1) + L-serine => 2 H+ + CMP + phosphatidyl-L-serine (1-18:0, 2-16:1) | endoplasmic reticulum membrane | 2.7.8.8 | CHO1 | 22345606
CDP-diacylglycerol synthase (1-18:1, 2-16:1), ER membrane | H+ + phosphatidate (1-18:1, 2-16:1) + CTP <=> diphosphate + CDP-diacylglycerol (1-18:1, 2-16:1) | endoplasmic reticulum membrane | 2.7.7.41 | CDS1 | 22345606
CDP-diacylglycerol synthase (1-16:0, 2-18:1), ER membrane | H+ + phosphatidate (1-16:0, 2-18:1) + CTP <=> diphosphate + CDP-diacylglycerol (1-16:0, 2-18:1) | endoplasmic reticulum membrane | 2.7.7.41 | CDS1 | 22345606
PS synthase (1-16:0, 2-18:1), ER membrane | CDP-diacylglycerol (1-16:0, 2-18:1) + L-serine => 2 H+ + CMP + phosphatidyl-L-serine (1-16:0, 2-18:1) | endoplasmic reticulum membrane | 2.7.8.8 | CHO1 | 22345606
CDP-diacylglycerol synthase (1-18:0, 2-18:1), ER membrane | H+ + phosphatidate (1-18:0, 2-18:1) + CTP <=> diphosphate + CDP-diacylglycerol (1-18:0, 2-18:1) | endoplasmic reticulum membrane | 2.7.7.41 | CDS1 | 22345606
PS synthase (1-18:0, 2-18:1), ER membrane | CDP-diacylglycerol (1-18:0, 2-18:1) + L-serine => 2 H+ + CMP + phosphatidyl-L-serine (1-18:0, 2-18:1) | endoplasmic reticulum membrane | 2.7.8.8 | CHO1 | 22345606
CDP-diacylglycerol synthase (1-18:1, 2-18:1), ER membrane | H+ + phosphatidate (1-18:1, 2-18:1) + CTP <=> diphosphate + CDP-diacylglycerol (1-18:1, 2-18:1) | endoplasmic reticulum membrane | 2.7.7.41 | CDS1 | 22345606
PS decarboxylase (1-16:0, 2-16:1), mitochondrial membrane | phosphatidyl-L-serine (1-16:0, 2-16:1) => CO2 + phosphatidylethanolamine (1-16:0, 2-16:1) | mitochondrial membrane | 4.1.1.65 | PSD1 | 22345606
PS decarboxylase (1-16:1, 2-16:1), mitochondrial membrane | phosphatidyl-L-serine (1-16:1, 2-16:1) => CO2 + phosphatidylethanolamine (1-16:1, 2-16:1) | mitochondrial membrane | 4.1.1.65 | PSD1 | 22345606
PS decarboxylase (1-18:0, 2-16:1), mitochondrial membrane | phosphatidyl-L-serine (1-18:0, 2-16:1) => CO2 + phosphatidylethanolamine (1-18:0, 2-16:1) | mitochondrial membrane | 4.1.1.65 | PSD1 | 22345606
PS decarboxylase (1-18:1, 2-16:1), mitochondrial membrane | phosphatidyl-L-serine (1-18:1, 2-16:1) => CO2 + phosphatidylethanolamine (1-18:1, 2-16:1) | mitochondrial membrane | 4.1.1.65 | PSD1 | 22345606
PS decarboxylase (1-16:0, 2-18:1), mitochondrial membrane | phosphatidyl-L-serine (1-16:0, 2-18:1) => CO2 + phosphatidylethanolamine (1-16:0, 2-18:1) | mitochondrial membrane | 4.1.1.65 | PSD1 | 22345606
PS decarboxylase (1-16:1, 2-18:1), mitochondrial membrane | phosphatidyl-L-serine (1-16:1, 2-18:1) => CO2 + phosphatidylethanolamine (1-16:1, 2-18:1) | mitochondrial membrane | 4.1.1.65 | PSD1 | 22345606
PS decarboxylase (1-18:0, 2-18:1), mitochondrial membrane | phosphatidyl-L-serine (1-18:0, 2-18:1) => CO2 + phosphatidylethanolamine (1-18:0, 2-18:1) | mitochondrial membrane | 4.1.1.65 | PSD1 | 22345606
PS decarboxylase (1-18:1, 2-18:1), mitochondrial membrane | phosphatidyl-L-serine (1-18:1, 2-18:1) => CO2 + phosphatidylethanolamine (1-18:1, 2-18:1) | mitochondrial membrane | 4.1.1.65 | PSD1 | 22345606
PE methyltransferase (1-16:0, 2-16:1), ER membrane | phosphatidylethanolamine (1-16:0, 2-16:1) + S-adenosyl-L-methionine => H+ + S-adenosyl-L-homocysteine + phosphatidyl-N-methylethanolamine (1-16:0, 2-16:1) | endoplasmic reticulum membrane | 2.1.1.17, 2.1.1.71 | CHO2 or OPI3 | 22345606
phosphatidyl-N-methylethanolamine methyltransferase (1-16:0, 2-16:1), ER membrane | S-adenosyl-L-methionine + phosphatidyl-N-methylethanolamine (1-16:0, 2-16:1) => H+ + S-adenosyl-L-homocysteine + phosphatidyl-N,N-dimethylethanolamine (1-16:0, 2-16:1) | endoplasmic reticulum membrane | 2.1.1.17, 2.1.1.71 | OPI3 | 22345606
phosphatidyl-N,N-dimethylethanolamine methyltransferase (1-16:0, 2-16:1), ER membrane | S-adenosyl-L-methionine + phosphatidyl-N,N-dimethylethanolamine (1-16:0, 2-16:1) => H+ + S-adenosyl-L-homocysteine + phosphatidylcholine (1-16:0, 2-16:1) | endoplasmic reticulum membrane | 2.1.1.17, 2.1.1.71 | OPI3 | 22345606
PE methyltransferase (1-16:1, 2-16:1), ER membrane | S-adenosyl-L-methionine + phosphatidylethanolamine (1-16:1, 2-16:1) => H+ + S-adenosyl-L-homocysteine + phosphatidyl-N-methylethanolamine (1-16:1, 2-16:1) | endoplasmic reticulum membrane | 2.1.1.17, 2.1.1.71 | CHO2 or OPI3 | 22345606
phosphatidyl-N-methylethanolamine methyltransferase (1-16:1, 2-16:1), ER membrane | S-adenosyl-L-methionine + phosphatidyl-N-methylethanolamine (1-16:1, 2-16:1) => H+ + S-adenosyl-L-homocysteine + phosphatidyl-N,N-dimethylethanolamine (1-16:1, 2-16:1) | endoplasmic reticulum membrane | 2.1.1.17, 2.1.1.71 | OPI3 | 22345606
phosphatidyl-N,N-dimethylethanolamine methyltransferase (1-16:1, 2-16:1), ER membrane | S-adenosyl-L-methionine + phosphatidyl-N,N-dimethylethanolamine (1-16:1, 2-16:1) => H+ + S-adenosyl-L-homocysteine + phosphatidylcholine (1-16:1, 2-16:1) | endoplasmic reticulum membrane | 2.1.1.17, 2.1.1.71 | OPI3 | 22345606
PE methyltransferase (1-18:0, 2-16:1), ER membrane | S-adenosyl-L-methionine + phosphatidylethanolamine (1-18:0, 2-16:1) => H+ + S-adenosyl-L-homocysteine + phosphatidyl-N-methylethanolamine (1-18:0, 2-16:1) | endoplasmic reticulum membrane | 2.1.1.17, 2.1.1.71 | CHO2 or OPI3 | 22345606
phosphatidyl-N-methylethanolamine methyltransferase (1-18:0, 2-16:1), ER membrane | S-adenosyl-L-methionine + phosphatidyl-N-methylethanolamine (1-18:0, 2-16:1) => H+ + S-adenosyl-L-homocysteine + phosphatidyl-N,N-dimethylethanolamine (1-18:0, 2-16:1) | endoplasmic reticulum membrane | 2.1.1.17, 2.1.1.71 | OPI3 | 22345606
phosphatidyl-N,N-dimethylethanolamine methyltransferase (1-18:0, 2-16:1), ER membrane | S-adenosyl-L-methionine + phosphatidyl-N,N-dimethylethanolamine (1-18:0, 2-16:1) => H+ + S-adenosyl-L-homocysteine + phosphatidylcholine (1-18:0, 2-16:1) | endoplasmic reticulum membrane | 2.1.1.17, 2.1.1.71 | OPI3 | 22345606
PE methyltransferase (1-18:1, 2-16:1), ER membrane | S-adenosyl-L-methionine + phosphatidylethanolamine (1-18:1, 2-16:1) => H+ + S-adenosyl-L-homocysteine + phosphatidyl-N-methylethanolamine (1-18:1, 2-16:1) | endoplasmic reticulum membrane | 2.1.1.17, 2.1.1.71 | CHO2 or OPI3 | 22345606
phosphatidyl-N-methylethanolamine methyltransferase (1-18:1, 2-16:1), ER membrane | S-adenosyl-L-methionine + phosphatidyl-N-methylethanolamine (1-18:1, 2-16:1) => H+ + S-adenosyl-L-homocysteine + phosphatidyl-N,N-dimethylethanolamine (1-18:1, 2-16:1) | endoplasmic reticulum membrane | 2.1.1.17, 2.1.1.71 | OPI3 | 22345606
phosphatidyl-N,N-dimethylethanolamine methyltransferase (1-18:1, 2-16:1), ER membrane | S-adenosyl-L-methionine + phosphatidyl-N,N-dimethylethanolamine (1-18:1, 2-16:1) => H+ + S-adenosyl-L-homocysteine + phosphatidylcholine (1-18:1, 2-16:1) | endoplasmic reticulum membrane | 2.1.1.17, 2.1.1.71 | OPI3 | 22345606
PE methyltransferase (1-16:0, 2-18:1), ER membrane | S-adenosyl-L-methionine + phosphatidylethanolamine (1-16:0, 2-18:1) => H+ + S-adenosyl-L-homocysteine + phosphatidyl-N-methylethanolamine (1-16:0, 2-18:1) | endoplasmic reticulum membrane | 2.1.1.17, 2.1.1.71 | CHO2 or OPI3 | 22345606
phosphatidyl-N-methylethanolamine methyltransferase (1-16:0, 2-18:1), ER membrane | S-adenosyl-L-methionine + phosphatidyl-N-methylethanolamine (1-16:0, 2-18:1) => H+ + S-adenosyl-L-homocysteine + phosphatidyl-N,N-dimethylethanolamine (1-16:0, 2-18:1) | endoplasmic reticulum membrane | 2.1.1.17, 2.1.1.71 | OPI3 | 22345606
phosphatidyl-N,N-dimethylethanolamine methyltransferase (1-16:0, 2-18:1), ER membrane | S-adenosyl-L-methionine + phosphatidyl-N,N-dimethylethanolamine (1-16:0, 2-18:1) => H+ + S-adenosyl-L-homocysteine + phosphatidylcholine (1-16:0, 2-18:1) | endoplasmic reticulum membrane | 2.1.1.17, 2.1.1.71 | OPI3 | 22345606
PE methyltransferase (1-16:1, 2-18:1), ER membrane | S-adenosyl-L-methionine + phosphatidylethanolamine (1-16:1, 2-18:1) => H+ + S-adenosyl-L-homocysteine + phosphatidyl-N-methylethanolamine (1-16:1, 2-18:1) | endoplasmic reticulum membrane | 2.1.1.17, 2.1.1.71 | CHO2 or OPI3 | 22345606
phosphatidyl-N-methylethanolamine methyltransferase (1-16:1, 2-18:1), ER membrane | S-adenosyl-L-methionine + phosphatidyl-N-methylethanolamine (1-16:1, 2-18:1) => H+ + S-adenosyl-L-homocysteine + phosphatidyl-N,N-dimethylethanolamine (1-16:1, 2-18:1) | endoplasmic reticulum membrane | 2.1.1.17, 2.1.1.71 | OPI3 | 22345606
phosphatidyl-N,N-dimethylethanolamine methyltransferase (1-16:1, 2-18:1), ER membrane | S-adenosyl-L-methionine + phosphatidyl-N,N-dimethylethanolamine (1-16:1, 2-18:1) => H+ + S-adenosyl-L-homocysteine + phosphatidylcholine (1-16:1, 2-18:1) | endoplasmic reticulum membrane | 2.1.1.17, 2.1.1.71 | OPI3 | 22345606
PE methyltransferase (1-18:0, 2-18:1), ER membrane | S-adenosyl-L-methionine + phosphatidylethanolamine (1-18:0, 2-18:1) => H+ + S-adenosyl-L-homocysteine + phosphatidyl-N-methylethanolamine (1-18:0, 2-18:1) | endoplasmic reticulum membrane | 2.1.1.17, 2.1.1.71 | CHO2 or OPI3 | 22345606
phosphatidyl-N-methylethanolamine methyltransferase (1-18:0, 2-18:1), ER membrane | S-adenosyl-L-methionine + phosphatidyl-N-methylethanolamine (1-18:0, 2-18:1) => H+ + S-adenosyl-L-homocysteine + phosphatidyl-N,N-dimethylethanolamine (1-18:0, 2-18:1) | endoplasmic reticulum membrane | 2.1.1.17, 2.1.1.71 | OPI3 | 22345606
phosphatidyl-N,N-dimethylethanolamine methyltransferase (1-18:0, 2-18:1), ER membrane | S-adenosyl-L-methionine + phosphatidyl-N,N-dimethylethanolamine (1-18:0, 2-18:1) => H+ + S-adenosyl-L-homocysteine + phosphatidylcholine (1-18:0, 2-18:1) | endoplasmic reticulum membrane | 2.1.1.17, 2.1.1.71 | OPI3 | 22345606
PE methyltransferase (1-18:1, 2-18:1), ER membrane | S-adenosyl-L-methionine + phosphatidylethanolamine (1-18:1, 2-18:1) => H+ + S-adenosyl-L-homocysteine + phosphatidyl-N-methylethanolamine (1-18:1, 2-18:1) | endoplasmic reticulum membrane | 2.1.1.17, 2.1.1.71 | CHO2 or OPI3 | 22345606
phosphatidyl-N-methylethanolamine methyltransferase (1-18:1, 2-18:1), ER membrane | S-adenosyl-L-methionine + phosphatidyl-N-methylethanolamine (1-18:1, 2-18:1) => H+ + S-adenosyl-L-homocysteine + phosphatidyl-N,N-dimethylethanolamine (1-18:1, 2-18:1) | endoplasmic reticulum membrane | 2.1.1.17, 2.1.1.71 | OPI3 | 22345606
phosphatidyl-N,N-dimethylethanolamine methyltransferase (1-18:1, 2-18:1), ER membrane | S-adenosyl-L-methionine + phosphatidyl-N,N-dimethylethanolamine (1-18:1, 2-18:1) => H+ + S-adenosyl-L-homocysteine + phosphatidylcholine (1-18:1, 2-18:1) | endoplasmic reticulum membrane | 2.1.1.17, 2.1.1.71 | OPI3 | 22345606
CL (1-16:0, 2-16:1, 3-16:0, 4-16:1) phospholipase (1-position), mitochondrial membrane | H2O + cardiolipin (1-16:0, 2-16:1, 3-16:0, 4-16:1) => H+ + monolysocardiolipin (2-16:1, 3-16:0, 4-16:1) + palmitate | mitochondrial membrane | 3.5.1.- | CLD1 | 22345606
MLCL (2-16:1, 3-16:0, 4-16:1):PC (1-18:0, 2-16:1) acyltransferase, mitochondrial membrane | monolysocardiolipin (2-16:1, 3-16:0, 4-16:1) + phosphatidylcholine (1-18:0, 2-16:1) <=> cardiolipin (1-16:1, 2-16:1, 3-16:0, 4-16:1) + 1-acylglycerophosphocholine (18:0) | mitochondrial membrane | 2.3.1.23 | TAZ1 | 22345606
CL (1-16:1, 2-16:1, 3-16:0, 4-16:1) phospholipase (3-position), mitochondrial membrane | H2O + cardiolipin (1-16:1, 2-16:1, 3-16:0, 4-16:1) => H+ + palmitate + monolysocardiolipin (1-16:1, 2-16:1, 4-16:1) | mitochondrial membrane | 3.5.1.- | CLD1 | 22345606
MLCL (1-16:1, 2-16:1, 4-16:1):PC (1-16:1, 2-16:1) acyltransferase, mitochondrial membrane | monolysocardiolipin (1-16:1, 2-16:1, 4-16:1) + phosphatidylcholine (1-16:1, 2-16:1) <=> cardiolipin (1-16:1, 2-16:1, 3-16:1, 4-16:1) + 1-acylglycerophosphocholine (16:1) | mitochondrial membrane | 2.3.1.23 | TAZ1 | 22345606
MLCL (2-16:1, 3-16:1, 4-16:1):PC (1-16:0, 2-16:1) acyltransferase, mitochondrial membrane | monolysocardiolipin (2-16:1, 3-16:1, 4-16:1) + phosphatidylcholine (1-16:0, 2-16:1) <=> cardiolipin (1-16:1, 2-16:1, 3-16:1, 4-16:1) + 1-acylglycerophosphocholine (16:0) | mitochondrial membrane | 2.3.1.23 | TAZ1 | 22345606
MLCL (1-18:0, 2-16:1, 4-18:1):PC (1-16:0, 2-16:1) acyltransferase, mitochondrial membrane | monolysocardiolipin (1-18:0, 2-16:1, 4-18:1) + phosphatidylcholine (1-16:0, 2-16:1) <=> cardiolipin (1-18:0, 2-16:1, 3-16:1, 4-18:1) + 1-acylglycerophosphocholine (16:0) | mitochondrial membrane | 2.3.1.23 | TAZ1 | 22345606
CL (1-18:0, 2-16:1, 3-16:1, 4-18:1) phospholipase (1-position), mitochondrial membrane | H2O + cardiolipin (1-18:0, 2-16:1, 3-16:1, 4-18:1) => H+ + monolysocardiolipin (2-16:1, 3-16:1, 4-18:1) + stearate | mitochondrial membrane | 3.5.1.- | CLD1 | 22345606
lysoPC acyltransferase (1-16:0, 2-16:1), mitochondrial membrane | 1-acylglycerophosphocholine (16:0) + palmitoleoyl-CoA(4-) => phosphatidylcholine (1-16:0, 2-16:1) + CoA | mitochondrial membrane | - | - | -
lysoPC acyltransferase (1-16:0, 2-18:1), mitochondrial membrane | 1-acylglycerophosphocholine (16:0) + oleoyl-CoA => phosphatidylcholine (1-16:0, 2-18:1) + CoA | mitochondrial membrane | - | - | -
MLCL (1-16:0, 2-18:1, 4-16:1):PC (1-16:1, 2-16:1) acyltransferase, mitochondrial membrane | monolysocardiolipin (1-16:0, 2-18:1, 4-16:1) + phosphatidylcholine (1-16:1, 2-16:1) <=> cardiolipin (1-16:0, 2-18:1, 3-16:1, 4-16:1) + 1-acylglycerophosphocholine (16:1) | mitochondrial membrane | 2.3.1.23 | TAZ1 | 22345606
CL (1-16:0, 2-18:1, 3-16:1, 4-16:1) phospholipase (1-position), mitochondrial membrane | H2O + cardiolipin (1-16:0, 2-18:1, 3-16:1, 4-16:1) => H+ + palmitate + monolysocardiolipin (2-18:1, 3-16:1, 4-16:1) | mitochondrial membrane | 3.5.1.- | CLD1 | 22345606
lysoPC acyltransferase (1-16:1, 2-16:1), mitochondrial membrane | 1-acylglycerophosphocholine (16:1) + palmitoleoyl-CoA(4-) => phosphatidylcholine (1-16:1, 2-16:1) + CoA | mitochondrial membrane | - | - | -
lysoPC acyltransferase (1-16:1, 2-18:1), mitochondrial membrane | 1-acylglycerophosphocholine (16:1) + oleoyl-CoA => phosphatidylcholine (1-16:1, 2-18:1) + CoA | mitochondrial membrane | - | - | -
MLCL (1-16:0, 2-16:1, 4-16:1):PC (1-18:0, 2-18:1) acyltransferase, mitochondrial membrane | monolysocardiolipin (1-16:0, 2-16:1, 4-16:1) + phosphatidylcholine (1-18:0, 2-18:1) <=> cardiolipin (1-16:0, 2-16:1, 3-18:1, 4-16:1) + 1-acylglycerophosphocholine (18:0) | mitochondrial membrane | 2.3.1.23 | TAZ1 | 22345606
CL (1-16:0, 2-16:1, 3-18:1, 4-16:1) phospholipase (1-position), mitochondrial membrane | H2O + cardiolipin (1-16:0, 2-16:1, 3-18:1, 4-16:1) => H+ + palmitate + monolysocardiolipin (2-16:1, 3-18:1, 4-16:1) | mitochondrial membrane | 3.5.1.- | CLD1 | 22345606
lysoPC acyltransferase (1-18:0, 2-16:1), mitochondrial membrane | 1-acylglycerophosphocholine (18:0) + palmitoleoyl-CoA(4-) => phosphatidylcholine (1-18:0, 2-16:1) + CoA | mitochondrial membrane | - | - | -
lysoPC acyltransferase (1-18:0, 2-18:1), mitochondrial membrane | 1-acylglycerophosphocholine (18:0) + oleoyl-CoA => phosphatidylcholine (1-18:0, 2-18:1) + CoA | mitochondrial membrane | - | - | -
CL (1-16:0, 2-16:1, 3-16:1, 4-16:1) phospholipase (1-position), mitochondrial membrane | H2O + cardiolipin (1-16:0, 2-16:1, 3-16:1, 4-16:1) => H+ + palmitate + monolysocardiolipin (2-16:1, 3-16:1, 4-16:1) | mitochondrial membrane | 3.5.1.- | CLD1 | 22345606
CL (1-16:0, 2-16:1, 3-18:0, 4-16:1) phospholipase (1-position), mitochondrial membrane | H2O + cardiolipin (1-16:0, 2-16:1, 3-18:0, 4-16:1) => H+ + palmitate + monolysocardiolipin (2-16:1, 3-18:0, 4-16:1) | mitochondrial membrane | 3.5.1.- | CLD1 | 22345606
CL (1-16:0, 2-16:1, 3-16:0, 4-18:1) phospholipase (1-position), mitochondrial membrane | H2O + cardiolipin (1-16:0, 2-16:1, 3-16:0, 4-18:1) => H+ + palmitate + monolysocardiolipin (2-16:1, 3-16:0, 4-18:1) | mitochondrial membrane | 3.5.1.- | CLD1 | 22345606
CL (1-16:0, 2-16:1, 3-16:1, 4-18:1) phospholipase (1-position), mitochondrial membrane | H2O + cardiolipin (1-16:0, 2-16:1, 3-16:1, 4-18:1) => H+ + palmitate + monolysocardiolipin (2-16:1, 3-16:1, 4-18:1) | mitochondrial membrane | 3.5.1.- | CLD1 | 22345606
CL (1-18:0, 2-16:1, 3-16:0, 4-16:1) phospholipase (1-position), mitochondrial membrane | H2O + cardiolipin (1-18:0, 2-16:1, 3-16:0, 4-16:1) => H+ + monolysocardiolipin (2-16:1, 3-16:0, 4-16:1) + stearate | mitochondrial membrane | 3.5.1.- | CLD1 | 22345606
CL (1-18:0, 2-16:1, 3-16:1, 4-16:1) phospholipase (1-position), mitochondrial membrane | H2O + cardiolipin (1-18:0, 2-16:1, 3-16:1, 4-16:1) => H+ + monolysocardiolipin (2-16:1, 3-16:1, 4-16:1) + stearate | mitochondrial membrane | 3.5.1.- | CLD1 | 22345606
CL (1-18:0, 2-16:1, 3-18:0, 4-16:1) phospholipase (1-position), mitochondrial membrane | H2O + cardiolipin (1-18:0, 2-16:1, 3-18:0, 4-16:1) => H+ + monolysocardiolipin (2-16:1, 3-18:0, 4-16:1) + stearate | mitochondrial membrane | 3.5.1.- | CLD1 | 22345606
CL (1-18:0, 2-16:1, 3-18:1, 4-16:1) phospholipase (1-position), mitochondrial membrane | H2O + cardiolipin (1-18:0, 2-16:1, 3-18:1, 4-16:1) => H+ + monolysocardiolipin (2-16:1, 3-18:1, 4-16:1) + stearate | mitochondrial membrane | 3.5.1.- | CLD1 | 22345606
CL (1-18:0, 2-16:1, 3-16:0, 4-18:1) phospholipase (1-position), mitochondrial membrane | H2O + cardiolipin (1-18:0, 2-16:1, 3-16:0, 4-18:1) => H+ + monolysocardiolipin (2-16:1, 3-16:0, 4-18:1) + stearate | mitochondrial membrane | 3.5.1.- | CLD1 | 22345606
CL (1-16:0, 2-18:1, 3-16:0, 4-16:1) phospholipase (1-position), mitochondrial membrane | H2O + cardiolipin (1-16:0, 2-18:1, 3-16:0, 4-16:1) => H+ + palmitate + monolysocardiolipin (2-18:1, 3-16:0, 4-16:1) | mitochondrial membrane | 3.5.1.- | CLD1 | 22345606
CL (1-16:0, 2-18:1, 3-18:0, 4-16:1) phospholipase (1-position), mitochondrial membrane | H2O + cardiolipin (1-16:0, 2-18:1, 3-18:0, 4-16:1) => H+ + palmitate + monolysocardiolipin (2-18:1, 3-18:0, 4-16:1) | mitochondrial membrane | 3.5.1.- | CLD1 | 22345606
CL (1-16:0, 2-18:1, 3-18:1, 4-16:1) phospholipase (1-position), mitochondrial membrane | H2O + cardiolipin (1-16:0, 2-18:1, 3-18:1, 4-16:1) => H+ + palmitate + monolysocardiolipin (2-18:1, 3-18:1, 4-16:1) | mitochondrial membrane | 3.5.1.- | CLD1 | 22345606
CL (1-16:0, 2-18:1, 3-16:0, 4-18:1) phospholipase (1-position), mitochondrial membrane | H2O + cardiolipin (1-16:0, 2-18:1, 3-16:0, 4-18:1) => H+ + palmitate + monolysocardiolipin (2-18:1, 3-16:0, 4-18:1) | mitochondrial membrane | 3.5.1.- | CLD1 | 22345606
CL (1-16:0, 2-18:1, 3-16:1, 4-18:1) phospholipase (1-position), mitochondrial membrane | H2O + cardiolipin (1-16:0, 2-18:1, 3-16:1, 4-18:1) => H+ + palmitate + monolysocardiolipin (2-18:1, 3-16:1, 4-18:1) | mitochondrial membrane | 3.5.1.- | CLD1 | 22345606
CL (1-16:0, 2-16:1, 3-16:0, 4-16:1) phospholipase (3-position), mitochondrial membrane | H2O + cardiolipin (1-16:0, 2-16:1, 3-16:0, 4-16:1) => H+ + palmitate + monolysocardiolipin (1-16:0, 2-16:1, 4-16:1) | mitochondrial membrane | 3.5.1.- | CLD1 | 22345606
CL (1-16:0, 2-16:1, 3-18:0, 4-16:1) phospholipase (3-position), mitochondrial membrane | H2O + cardiolipin (1-16:0, 2-16:1, 3-18:0, 4-16:1) => H+ + stearate + monolysocardiolipin (1-16:0, 2-16:1, 4-16:1) | mitochondrial membrane | 3.5.1.- | CLD1 | 22345606
CL (1-16:0, 2-16:1, 3-16:0, 4-18:1) phospholipase (3-position), mitochondrial membrane | H2O + cardiolipin (1-16:0, 2-16:1, 3-16:0, 4-18:1) => H+ + palmitate + monolysocardiolipin (1-16:0, 2-16:1, 4-18:1) | mitochondrial membrane | 3.5.1.- | CLD1 | 22345606
CL (1-16:1, 2-16:1, 3-18:0, 4-16:1) phospholipase (3-position), mitochondrial membrane | H2O + cardiolipin (1-16:1, 2-16:1, 3-18:0, 4-16:1) => H+ + stearate + monolysocardiolipin (1-16:1, 2-16:1, 4-16:1) | mitochondrial membrane | 3.5.1.- | CLD1 | 22345606
CL (1-16:1, 2-16:1, 3-16:0, 4-18:1) phospholipase (3-position), mitochondrial membrane | H2O + cardiolipin (1-16:1, 2-16:1, 3-16:0, 4-18:1) => H+ + palmitate + monolysocardiolipin (1-16:1, 2-16:1, 4-18:1) | mitochondrial membrane | 3.5.1.- | CLD1 | 22345606
CL (1-18:0, 2-16:1, 3-16:0, 4-16:1) phospholipase (3-position), mitochondrial membrane | H2O + cardiolipin (1-18:0, 2-16:1, 3-16:0, 4-16:1) => H+ + palmitate + monolysocardiolipin (1-18:0, 2-16:1, 4-16:1) | mitochondrial membrane | 3.5.1.- | CLD1 | 22345606
CL (1-18:0, 2-16:1, 3-18:0, 4-16:1) phospholipase (3-position), mitochondrial membrane | H2O + cardiolipin (1-18:0, 2-16:1, 3-18:0, 4-16:1) => H+ + stearate + monolysocardiolipin (1-18:0, 2-16:1, 4-16:1) | mitochondrial membrane | 3.5.1.- | CLD1 | 22345606
CL (1-18:0, 2-16:1, 3-16:0, 4-18:1) phospholipase (3-position), mitochondrial membrane | H2O + cardiolipin (1-18:0, 2-16:1, 3-16:0, 4-18:1) => H+ + palmitate + monolysocardiolipin (1-18:0, 2-16:1, 4-18:1) | mitochondrial membrane | 3.5.1.- | CLD1 | 22345606
CL (1-18:1, 2-16:1, 3-16:0, 4-16:1) phospholipase (3-position), mitochondrial membrane | H2O + cardiolipin (1-18:1, 2-16:1, 3-16:0, 4-16:1) => H+ + palmitate + monolysocardiolipin (1-18:1, 2-16:1, 4-16:1) | mitochondrial membrane | 3.5.1.- | CLD1 | 22345606
CL (1-18:1, 2-16:1, 3-18:0, 4-16:1) phospholipase (3-position), mitochondrial membrane | H2O + cardiolipin (1-18:1, 2-16:1, 3-18:0, 4-16:1) => H+ + stearate + monolysocardiolipin (1-18:1, 2-16:1, 4-16:1) | mitochondrial membrane | 3.5.1.- | CLD1 | 22345606
CL (1-18:1, 2-16:1, 3-16:0, 4-18:1) phospholipase (3-position), mitochondrial membrane | H2O + cardiolipin (1-18:1, 2-16:1, 3-16:0, 4-18:1) => H+ + palmitate + monolysocardiolipin (1-18:1, 2-16:1, 4-18:1) | mitochondrial membrane | 3.5.1.- | CLD1 | 22345606
CL (1-16:0, 2-18:1, 3-16:0, 4-16:1) phospholipase (3-position), mitochondrial membrane | H2O + cardiolipin (1-16:0, 2-18:1, 3-16:0, 4-16:1) => H+ + palmitate + monolysocardiolipin (1-16:0, 2-18:1, 4-16:1) | mitochondrial membrane | 3.5.1.- | CLD1 | 22345606
CL (1-16:0, 2-18:1, 3-18:0, 4-16:1) phospholipase (3-position), mitochondrial membrane | H2O + cardiolipin (1-16:0, 2-18:1, 3-18:0, 4-16:1) => H+ + stearate + monolysocardiolipin (1-16:0, 2-18:1, 4-16:1) | mitochondrial membrane | 3.5.1.- | CLD1 | 22345606
CL (1-16:0, 2-18:1, 3-16:0, 4-18:1) phospholipase (3-position), mitochondrial membrane | H2O + cardiolipin (1-16:0, 2-18:1, 3-16:0, 4-18:1) => H+ + palmitate + monolysocardiolipin (1-16:0, 2-18:1, 4-18:1) | mitochondrial membrane | 3.5.1.- | CLD1 | 22345606
CL (1-16:1, 2-18:1, 3-16:0, 4-16:1) phospholipase (3-position), mitochondrial membrane | H2O + cardiolipin (1-16:1, 2-18:1, 3-16:0, 4-16:1) => H+ + palmitate + monolysocardiolipin (1-16:1, 2-18:1, 4-16:1) | mitochondrial membrane | 3.5.1.- | CLD1 | 22345606
CL (1-16:1, 2-18:1, 3-18:0, 4-16:1) phospholipase (3-position), mitochondrial membrane | H2O + cardiolipin (1-16:1, 2-18:1, 3-18:0, 4-16:1) => H+ + stearate + monolysocardiolipin (1-16:1, 2-18:1, 4-16:1) | mitochondrial membrane | 3.5.1.- | CLD1 | 22345606
CL (1-16:1, 2-18:1, 3-16:0, 4-18:1) phospholipase (3-position), mitochondrial membrane | H2O + cardiolipin (1-16:1, 2-18:1, 3-16:0, 4-18:1) => H+ + palmitate + monolysocardiolipin (1-16:1, 2-18:1, 4-18:1) | mitochondrial membrane | 3.5.1.- | CLD1 | 22345606
lysoPC acyltransferase (1-18:1, 2-16:1), mitochondrial membrane | 1-acylglycerophosphocholine (18:1) + palmitoleoyl-CoA(4-) => phosphatidylcholine (1-18:1, 2-16:1) + CoA | mitochondrial membrane | - | - | -
lysoPC acyltransferase (1-18:1, 2-18:1), mitochondrial membrane | 1-acylglycerophosphocholine (18:1) + oleoyl-CoA => phosphatidylcholine (1-18:1, 2-18:1) + CoA | mitochondrial membrane | - | - | -
PC phospholipase B (1-16:0, 2-16:1), cell envelope | phosphatidylcholine (1-16:0, 2-16:1) + H2O => H+ + 1-acylglycerophosphocholine (16:0) + palmitoleate | cell envelope | 3.1.1.5 | PLB1 | 22345606
LPC phospholipase B (16:0), cell envelope | H2O + 1-acylglycerophosphocholine (16:0) => H+ + sn-glycero-3-phosphocholine + palmitate | cell envelope | 3.1.1.5 | PLB1 | 22345606
PC phospholipase B (1-16:1, 2-16:1), cell envelope | H2O + phosphatidylcholine (1-16:1, 2-16:1) => H+ + palmitoleate + 1-acylglycerophosphocholine (16:1) | cell envelope | 3.1.1.5 | PLB1 | 22345606
LPC phospholipase B (16:1), cell envelope | H2O + 1-acylglycerophosphocholine (16:1) => H+ + sn-glycero-3-phosphocholine + palmitoleate | cell envelope | 3.1.1.5 | PLB1 | 22345606
PC phospholipase B (1-18:0, 2-16:1), cell envelope | H2O + phosphatidylcholine (1-18:0, 2-16:1) => H+ + palmitoleate + 1-acylglycerophosphocholine (18:0) | cell envelope | 3.1.1.5 | PLB1 | 22345606
LPC phospholipase B (18:0), cell envelope | H2O + 1-acylglycerophosphocholine (18:0) => H+ + sn-glycero-3-phosphocholine + stearate | cell envelope | 3.1.1.5 | PLB1 | 22345606
PC phospholipase B (1-18:1, 2-16:1), cell envelope | H2O + phosphatidylcholine (1-18:1, 2-16:1) => H+ + palmitoleate + 1-acylglycerophosphocholine (18:1) | cell envelope | 3.1.1.5 | PLB1 | 22345606
LPC phospholipase B (18:1), cell envelope | H2O + 1-acylglycerophosphocholine (18:1) => H+ + sn-glycero-3-phosphocholine + oleate | cell envelope | 3.1.1.5 | PLB1 | 22345606
PC phospholipase B (1-16:0, 2-18:1), cell envelope | H2O + phosphatidylcholine (1-16:0, 2-18:1) => H+ + 1-acylglycerophosphocholine (16:0) + oleate | cell envelope | 3.1.1.5 | PLB1 | 22345606
PC phospholipase B (1-16:1, 2-18:1), cell envelope | H2O + phosphatidylcholine (1-16:1, 2-18:1) => H+ + 1-acylglycerophosphocholine (16:1) + oleate | cell envelope | 3.1.1.5 | PLB1 | 22345606
PC phospholipase B (1-18:0, 2-18:1), cell envelope | H2O + phosphatidylcholine (1-18:0, 2-18:1) => H+ + 1-acylglycerophosphocholine (18:0) + oleate | cell envelope | 3.1.1.5 | PLB1 | 22345606
PC phospholipase B (1-18:1, 2-18:1), cell envelope | H2O + phosphatidylcholine (1-18:1, 2-18:1) => H+ + 1-acylglycerophosphocholine (18:1) + oleate | cell envelope | 3.1.1.5 | PLB1 | 22345606
PE phospholipase B (1-16:0, 2-16:1), cell envelope | H2O + phosphatidylethanolamine (1-16:0, 2-16:1) => H+ + palmitoleate + 1-acylglycerophosphoethanolamine (16:0) | cell envelope | 3.1.1.5 | PLB2 or PLB1 | 22345606
LPE phospholipase B (16:0), cell envelope | H2O + 1-acylglycerophosphoethanolamine (16:0) => H+ + palmitate + sn-glycero-3-phosphoethanolamine | cell envelope | 3.1.1.5 | PLB2 or PLB1 | 22345606
PE phospholipase B (1-16:1, 2-16:1), cell envelope | H2O + phosphatidylethanolamine (1-16:1, 2-16:1) => H+ + palmitoleate + 1-acylglycerophosphoethanolamine (16:1) | cell envelope | 3.1.1.5 | PLB2 or PLB1 | 22345606
LPE phospholipase B (16:1), cell envelope | H2O + 1-acylglycerophosphoethanolamine (16:1) => H+ + palmitoleate + sn-glycero-3-phosphoethanolamine | cell envelope | 3.1.1.5 | PLB2 or PLB1 | 22345606
PE phospholipase B (1-18:0, 2-16:1), cell envelope | H2O + phosphatidylethanolamine (1-18:0, 2-16:1) => H+ + palmitoleate + 1-acylglycerophosphoethanolamine (18:0) | cell envelope | 3.1.1.5 | PLB2 or PLB1 | 22345606
LPE phospholipase B (18:0), cell envelope | H2O + 1-acylglycerophosphoethanolamine (18:0) => H+ + stearate + sn-glycero-3-phosphoethanolamine | cell envelope | 3.1.1.5 | PLB2 or PLB1 | 22345606
PE phospholipase B (1-18:1, 2-16:1), cell envelope | H2O + phosphatidylethanolamine (1-18:1, 2-16:1) => H+ + palmitoleate + 1-acylglycerophosphoethanolamine (18:1) | cell envelope | 3.1.1.5 | PLB2 or PLB1 | 22345606
LPE phospholipase B (18:1), cell envelope | H2O + 1-acylglycerophosphoethanolamine (18:1) => H+ + oleate + sn-glycero-3-phosphoethanolamine | cell envelope | 3.1.1.5 | PLB2 or PLB1 | 22345606
PE phospholipase B (1-16:0, 2-18:1), cell envelope | H2O + phosphatidylethanolamine (1-16:0, 2-18:1) => H+ + oleate + 1-acylglycerophosphoethanolamine (16:0) | cell envelope | 3.1.1.5 | PLB2 or PLB1 | 22345606
PE phospholipase B (1-16:1, 2-18:1), cell envelope | H2O + phosphatidylethanolamine (1-16:1, 2-18:1) => H+ + oleate + 1-acylglycerophosphoethanolamine (16:1) | cell envelope | 3.1.1.5 | PLB2 or PLB1 | 22345606
PE phospholipase B (1-18:0, 2-18:1), cell envelope | H2O + phosphatidylethanolamine (1-18:0, 2-18:1) => H+ + oleate + 1-acylglycerophosphoethanolamine (18:0) | cell envelope | 3.1.1.5 | PLB2 or PLB1 | 22345606
PE phospholipase B (1-18:1, 2-18:1), cell envelope | H2O + phosphatidylethanolamine (1-18:1, 2-18:1) => H+ + oleate + 1-acylglycerophosphoethanolamine (18:1) | cell envelope | 3.1.1.5 | PLB2 or PLB1 | 22345606
PI phospholipase B (1-18:1, 2-18:1), cell envelope | 1-phosphatidyl-1D-myo-inositol (1-18:1, 2-18:1) + H2O => H+ + oleate + 1-acylglycerophosphoinositol (18:1) | cell envelope | 3.1.1.5 | PLB3 | 22345606
PC phospholipase D (1-16:1, 2-16:1), cell envelope | H+ + H2O + phosphatidylcholine (1-16:1, 2-16:1) => choline + phosphatidate (1-16:1, 2-16:1) | cell envelope | 3.1.4.4 | SPO14 | 22345606
PC phospholipase D (1-18:1, 2-16:1), cell envelope | H+ + H2O + phosphatidylcholine (1-18:1, 2-16:1) => choline + phosphatidate (1-18:1, 2-16:1) | cell envelope | 3.1.4.4 | SPO14 | 22345606
PC phospholipase D (1-16:1, 2-18:1), cell envelope | H+ + H2O + phosphatidylcholine (1-16:1, 2-18:1) => choline + phosphatidate (1-16:1, 2-18:1) | cell envelope | 3.1.4.4 | SPO14 | 22345606
PC phospholipase D (1-18:1, 2-18:1), cell envelope | H+ + H2O + phosphatidylcholine (1-18:1, 2-18:1) => choline + phosphatidate (1-18:1, 2-18:1) | cell envelope | 3.1.4.4 | SPO14 | 22345606
glycerol-3-phosphate dehydrogenase (fad) | FAD + glycerol 3-phosphate + H+ => dihydroxyacetone phosphate + FADH2 | mitochondrion | 1.1.5.3 | GUT2 | -
glycerol-3-phosphate dehydrogenase (NAD) | dihydroxyacetone phosphate + H+ + NADH => glycerol 3-phosphate + NAD | mitochondrion | 1.1.1.8 | GPD2 | -
phosphatidylglycerolphosphate synthase (1-16:0, 2-18:1), mitochondrial membrane | CDP-diacylglycerol (1-16:0, 2-18:1) + glycerol 3-phosphate => CMP + 3-(3-sn-phosphatidyl)-sn-glycerol 1-phosphate (1-16:0, 2-18:1) | mitochondrial membrane | 2.7.8.5 | PGS1 | 22345606
PGP phosphatase (1-16:0, 2-18:1), mitochondrial membrane | 3-(3-sn-phosphatidyl)-sn-glycerol 1-phosphate (1-16:0, 2-18:1) + H2O => 2 H+ + phosphate + phosphatidylglycerol (1-16:0, 2-18:1) | mitochondrial membrane | 3.1.3.27 | GEP4 | 22345606
PG phospholipase C (1-16:0, 2-18:1), mitochondrial membrane | H2O + phosphatidylglycerol (1-16:0, 2-18:1) => 2 H+ + glycerol 3-phosphate + diglyceride (1-16:0, 2-18:1) | mitochondrial membrane | 3.1.4.- | PGC1 | 22345606